One subsystem of KBase model GCF_000021745.1, a genome-scale metabolic model of Methylocella silvestris BL2: 13 reactions and 6 genes.
The model file names no subsystems; reactions are grouped by the subsystem or pathway that their identifiers have in BiGG, VMH, KEGG or MetaCyc, so a group may be only a fragment of its pathway.

1. solanesyl-diphosphate:4-hydroxybenzoate nonaprenyltransferase, EC 2.5.1.39
   4-Hydroxybenzoate + Solanesyl diphosphate <=> PPi + H+ + Nonaprenyl-4-hydroxybenzoate  (cytosol)
   Genes: MSIL_RS14765

2. L-Tyrosine:2-oxoglutarate aminotransferase, EC 2.6.1.1, 2.6.1.5, 2.6.1.57
   2-Oxoglutarate + L-Tyrosine <=> L-Glutamate + p-hydroxyphenylpyruvate  (cytosol)
   Genes: (MSIL_RS15080 and MSIL_RS10160) or MSIL_RS06215

3. all-trans-octaprenyl-diphosphate:4-hydroxybenzoate 3-octaprenyltransferase, EC 2.5.1.-, 2.5.1.39
   4-Hydroxybenzoate + Farnesylfarnesylgeraniol => PPi + H+ + 3-Octaprenyl-4-hydroxybenzoate  (cytosol)
   Genes: MSIL_RS14765

4. 3-octaprenyl-4-hydroxybenzoate carboxy-lyase, EC 4.1.1.-
   H+ + 3-Octaprenyl-4-hydroxybenzoate => CO2 + 2-Octaprenylphenol  (cytosol)

5. rxn03394, EC 1.14.13.-
   NADPH + O2 + H+ + 2-Octaprenylphenol => H2O + NADP + 2-Octaprenyl-6-hydroxyphenol  (cytosol)
   Genes: MSIL_RS11440

6. S-adenosyl-L-methionine:3-(all-trans-octaprenyl)benzene-1,2-diol 2-O-methyltransferase, EC 2.1.1.222
   S-Adenosyl-L-methionine + 2-Octaprenyl-6-hydroxyphenol <=> S-Adenosyl-homocysteine + H+ + 2-Octaprenyl-6-methoxyphenol  (cytosol)
   Genes: MSIL_RS07955

7. 3-demethylubiquinone-9 3-o-methyltransferase, EC 2.1.1.64
   S-Adenosyl-L-methionine + 2-Octaprenyl-3-methyl-5-hydroxy-6-methoxy-1,4-benzoquinone <=> S-Adenosyl-homocysteine + H+ + Ubiquinone-8  (cytosol)
   Genes: MSIL_RS07955

8. Chorismate hydroxymutase, EC 5.4.4.2, 5.4.99.6
   Chorismate => Isochorismate  (cytosol)

9. rxn03397_c0, EC 2.1.1.201
   S-Adenosyl-L-methionine + 2-Octaprenyl-6-methoxy-1,4-benzoquinone => S-Adenosyl-homocysteine + H+ + 2-Octaprenyl-3-methyl-6-methoxy-1,4-benzoquinone  (cytosol)

10. 2-Octaprenyl-3-methyl-6-methoxy-1,4-benzoquinone ,NADPH2:oxygen oxidoreductase, EC 1.14.13.-
   NADPH + O2 + H+ + 2-Octaprenyl-3-methyl-6-methoxy-1,4-benzoquinone => H2O + NADP + 2-Octaprenyl-3-methyl-5-hydroxy-6-methoxy-1,4-benzoquinone  (cytosol)

11. (1R,6R)-6-hydroxy-2-succinylcyclohexa-2,4-diene-1-carboxylate hydrolyase (2-succinylbenzoate-forming), EC 4.2.1.113
   SHCHC => H2O + Succinylbenzoate  (cytosol)

12. O-Succinylbenzoate:CoA ligase (AMP-forming), EC 6.2.1.26
   ATP + CoA + Succinylbenzoate => PPi + AMP + H+ + Succinylbenzoyl-CoA  (cytosol)

13. O-Succinylbenzoyl-CoA 1,4-dihydroxy-2-naphthoate-lyase, EC 4.1.3.36
   Succinylbenzoyl-CoA => CoA + 1-4-Dihydroxy-2-naphthoate  (cytosol)

Subsystem: Ubiquinone and other terpenoid-quinone biosynthesis